Skeletal Muscle ['T3(81448)'] (ACabbia/tissueModels-distance), a genome-scale metabolic model of an organism or community that the file does not name: subsystems with one or two reactions
The model file names no subsystems; reactions are grouped by the subsystem or pathway that their identifiers have in BiGG, VMH, KEGG or MetaCyc, so a group may be only a fragment of its pathway.

Membrane Lipid Metabolism
1. acetyl-CoA C-acetyltransferase (ACACT1r), EC 2.3.1.9
   2 acetyl-CoA(4-) ⇌ acetoacetyl-CoA(4-) + coenzyme A(4-)  (cytoplasm)
   Genes: HGNC:94
2. acetyl-CoA carboxylase (ACCOAC), EC 6.4.1.2
   acetyl-CoA(4-) + ATP(4-) + hydrogencarbonate → ADP(3-) + H+ + malonyl-CoA(5-) + phosphate  (cytoplasm)
   Genes: HGNC:84 or HGNC:84 or (HGNC:84 and HGNC:85) or (HGNC:84 and HGNC:85) or HGNC:84 or (HGNC:85 and HGNC:84) or (HGNC:84 and HGNC:85) or HGNC:84 or (HGNC:84 and HGNC:85) or HGNC:84

Murein Recycling
1. N-acetylglucosamine kinase (ACGAMK), EC 2.7.1.59
   aldehydo-N-acetyl-D-glucosamine + ATP(4-) → N-acetyl-D-glucosamine 6-phosphate(2-) + ADP(3-) + H+  (cytoplasm)
   Genes: HGNC:17174

Aminosugars metabolism
1. phosphoacetylglucosamine mutase (ACGAMPM), EC 5.4.2.3
   N-acetyl-D-glucosamine 6-phosphate(2-) ⇌ 2-acetamido-2-deoxy-D-glucopyranose 1-phosphate  (cytoplasm)
   Genes: HGNC:8907
2. UDP-N-acetylglucosamine 4-epimerase (UAG4E), EC 5.1.3.2, 5.1.3.7
   UDP-N-acetyl-alpha-D-glucosamine(2-) ⇌ UDP-N-acetyl-D-galactosamine(2-)  (cytoplasm)
   Genes: HGNC:4116

Vitamin B2 metabolism
1. acid phosphatase (FMN) (ACP1_FMN_)
   FMN(3-) + H2O → phosphate + riboflavin  (cytoplasm)
   Genes: HGNC:122 or HGNC:124 or HGNC:125 or HGNC:29609

Heme Degradation
1. Heme oxygenase 1 (HOXG), EC 1.14.99.3
   5 H+ + 3 NADPH(4-) + 3 dioxygen + ferroheme b → biliverdin(2-) + carbon monoxide + iron(2+) + 3 H2O + 3 NADP(3-)  (cytoplasm)
   Genes: HGNC:5013 or HGNC:5014
2. Nad(p)h biliverdin reductase (BILIRED), EC 1.3.1.24
   biliverdin(2-) + H+ + NADPH(4-) → bilirubin(2-) + NADP(3-)  (cytoplasm)
   Genes: HGNC:1062 or HGNC:1063

Nucleotide Metabolism
1. CTP synthase (NH3) (CTPS1), EC 6.3.4.2
   ATP(4-) + ammonium + UTP(4-) → ADP(3-) + CTP(4-) + 2 H+ + phosphate  (cytoplasm)
   Genes: HGNC:2519 or HGNC:2520

Ascorbate and aldarate metabolism
1. dehydroascorbate reductase (DASCBR)
   dehydroascorbide(1-) + H+ + NADPH(4-) → L-ascorbate + NADP(3-)  (cytoplasm)
   Genes: HGNC:16065 or HGNC:4330 or HGNC:13312
2. Glutathione dehydrogenase (dehydroascorbate reductase) (GTHDH), EC 1.8.5.1
   dehydroascorbide(1-) + 2 glutathionate(1-) → L-ascorbate + glutathione disulfide(2-)  (cytoplasm)
   Genes: HGNC:4330 or HGNC:16065 or HGNC:16065

Tetrahydrobiopterin
1. Tetrahydrobiopterin-4a-carbinolamine dehydratase (THBPT4ACAMDASE)
   4a-hydroxytetrahydrobiopterin → 6,7-dihydrobiopterin + H2O  (cytoplasm)
   Genes: HGNC:8646
2. 6,7-dihydropteridine reductase (DHPR), EC 1.5.1.34
   6,7-dihydrobiopterin + H+ + NADH(2-) → NAD(1-) + 5,6,7,8-tetrahydrobiopterin  (cytoplasm)
   Genes: HGNC:9752

Polyprenyl Metabolism
1. decaprenyl synthase (DPPS), EC 2.5.1.91
   2-trans,6-trans-farnesyl diphosphate(3-) + 7 isopentenyl diphosphate(3-) → all trans Decaprenyl diphosphate + 7 diphosphate(3-)  (cytoplasm)

Methane metabolism
1. formate dehydrogenase (FDH), EC 1.2.1.2
   formate + NAD(1-) → CO2 + NADH(2-)  (cytoplasm)
   Genes: HGNC:3978

Proline Metabolism
1. L-glutamate 5-semialdehyde dehydratase, reversible, mitochondrial (G5SADrm)
   L-glutamic 5-semialdehyde → 1-pyrroline-5-carboxylate + H2O + H+  (mitochondrion)

Galactose metabolism
1. D-Galactose:NADP+ 1-oxidoreductase (GALOR), EC 1.1.1.21
   D-galactose + H+ + NADPH(4-) ⇌ galactitol + NADP(3-)  (cytoplasm)
   Genes: HGNC:380 or HGNC:381
2. UTP-glucose-1-phosphate uridylyltransferase (GALU)
   alpha-D-glucose 1-phosphate(2-) + H+ + UTP(4-) ⇌ diphosphate(3-) + UDP-D-glucose(2-)  (cytoplasm)
   Genes: HGNC:12527 or HGNC:12527

Glycine and Serine Metabolism
1. glycine hydroxymethyltransferase, reversible (GHMT2r), EC 2.1.2.1
   L-serine + (6S)-5,6,7,8-tetrahydrofolate(2-) ⇌ glycine + H2O + (6R)-5,10-methylenetetrahydrofolate(2-)  (cytoplasm)
   Genes: HGNC:10850
2. glycerate kinase (GLYCK2), EC 2.7.1.165, 2.7.1.31
   ATP(4-) + D-glycerate → 2-phosphonato-D-glycerate(3-) + ADP(3-) + H+  (cytoplasm)

Glyoxylate Metabolism
1. Glycolate dehydrogenase (NADP) (GLYCLTDy), EC 1.1.1.79
   glyoxylate + H+ + NADPH(4-) → glycolate + NADP(3-)  (cytoplasm)
   Genes: HGNC:4570

Nitrogen metabolism
1. carboxylic acid dissociation (H2CO3D)
   CO2 + H2O ⇌ H+ + hydrogencarbonate  (cytoplasm)
   Genes: HGNC:1368 or HGNC:1371 or HGNC:1372 or HGNC:1373 or HGNC:1374 or HGNC:1375 or HGNC:1380 or HGNC:1381 or HGNC:1383 or HGNC:14914

C5-Branched dibasic acid metabolism
1. Itaconate--CoA ligase (GDP-forming), mitochondrial (ITCOAL1m), EC 6.2.1.4
   coenzyme A(4-) + GTP(4-) + itaconate(2-) ⇌ GDP(3-) + itaconyl-CoA(5-) + phosphate  (mitochondrion)
   Genes: HGNC:11449 and HGNC:11450
2. Itaconate--CoA ligase (ADP-forming), mitochondrial (ITCOALm), EC 6.2.1.5
   ATP(4-) + coenzyme A(4-) + itaconate(2-) ⇌ ADP(3-) + itaconyl-CoA(5-) + phosphate  (mitochondrion)
   Genes: HGNC:11448 and HGNC:11449

Anaplerotic Reactions
1. malic enzyme (NADP) (ME2), EC 1.1.1.40
   (S)-malate(2-) + NADP(3-) → CO2 + NADPH(4-) + pyruvate  (cytoplasm)
   Genes: HGNC:6983
2. inorganic diphosphatase (PPA), EC 3.6.1.1
   H2O + diphosphate(3-) → H+ + 2 phosphate  (cytoplasm)
   Genes: HGNC:30042 or HGNC:9226

Methionine Metabolism
1. methionine synthase (METS), EC 2.1.1.13
   5-methyltetrahydrofolate(2-) + L-homocysteine → H+ + L-methionine + (6S)-5,6,7,8-tetrahydrofolate(2-)  (cytoplasm)
   Genes: HGNC:7468
2. methionine adenosyltransferase (METAT), EC 2.5.1.6
   ATP(4-) + H2O + L-methionine → S-adenosyl-L-methionine + phosphate + diphosphate(3-)  (cytoplasm)
   Genes: HGNC:6903 or (HGNC:6904 and HGNC:6905)

Tyr, Phe, Trp Biosynthesis
1. L-Phenylalanine,tetrahydrobiopterin:oxygen oxidoreductase (4-hydroxylating) (PHETHPTOX2)
   dioxygen + L-phenylalanine + 5,6,7,8-tetrahydrobiopterin → 4a-hydroxytetrahydrobiopterin + L-tyrosine  (cytoplasm)
   Genes: HGNC:8582

CoA Biosynthesis
1. phosphopantothenate-cysteine ligase (PPNCL3), EC 6.3.2, 6.3.2.5
   (R)-4'-phosphonatopantothenate(3-) + ATP(4-) + L-cysteine → N-[(R)-4-phosphonatopantothenoyl]-L-cysteinate(3-) + AMP(2-) + H+ + diphosphate(3-)  (cytoplasm)
   Genes: HGNC:25686

Redox Metabolism
1. Peroxidase (multiple substrates) (PRDX), EC 1.11.1.21, 1.11.1.6, 1.11.1.7
   hydrogen peroxide + methanol → formaldehyde + 2 H2O  (cytoplasm)
   Genes: HGNC:16753 or HGNC:3423

Vitamin D
1. Previtamin D3 formation (PVD3)
   cholesta-5,7-dien-3beta-ol ⇌ Previtamin D3  (cytoplasm)
2. Vitamin D3 formation (VD3)
   Previtamin D3 ⇌ calciol  (cytoplasm)

VITAMIN D METABOLISM
1. RE2240 (RE2240C), EC 1.14.13.126
   calcidiol + H+ + NADPH(4-) + dioxygen → (24R)-24,25-dihydroxycalciol + H2O + NADP(3-)  (cytoplasm)
2. 1-alpha hydroxylation of 25-hydroxy vitamin D (25HVITD3c)
   calcidiol + H+ + NADPH(4-) + dioxygen → calcitriol + H2O + NADP(3-)  (cytoplasm)
   Genes: HGNC:2606

LINOLEATE METABOLISM
1. RE3258 (RE3258R)
   vernolic acid + H2O ⇌ 12,13-hydroxyoctadec-9(Z)-enoate  (endoplasmic reticulum)
   Genes: HGNC:3401
2. RE3259 (RE3259R), EC 3.3.2.-
   9(10)-EpOME + H2O ⇌ 9,10-hydroxyoctadec-12(Z)-enoate  (endoplasmic reticulum)
   Genes: HGNC:3401

Alternate Carbon and Nitrogen source, Dipeptide Metabolism
1. hydrolysis of Leucylleucine in the small intestine for cellular uptake (LEULEULAPc), EC 3.4.13
   H2O + Leucylleucine ⇌ 2 L-leucine  (cytoplasm)
   Genes: HGNC:18449

Porphyrin and chlorophyll metabolism
1. ferroxidase (FERO), EC 1.16.3.1
   4 iron(2+) + 4 H+ + dioxygen → 4 iron(3+) + 2 H2O  (cytoplasm)
   Genes: HGNC:4866

Transport, Glycosomal
1. Phosphate transporter, peroxisome (PItx)
   phosphate [cytoplasm] ⇌ phosphate [peroxisome]

D-Alanine metabolism
1. pyruvate peroxisomal transport via proton symport (PYRt2p)
   H+ [cytoplasm] + pyruvate [cytoplasm] ⇌ H+ [peroxisome] + pyruvate [peroxisome]
   Genes: HGNC:10922 or HGNC:10928